Pathway: Bacterial secretion system - Sulfitobacter sp. S190
KEGG pathway susq03070
Organism: Sulfitobacter sp. S190 (Prokaryotes > Bacteria > Alphaproteobacteria > Sulfitobacter)
Genes are placed on KEGG's reference pathway by orthology. The organism may not use every step.
Only part of this genome's gene assignments is listed here.
Class: Environmental Information Processing > Membrane transport

Gram-negative bacteria secrete a wide range of proteins whose functions include biogenesis of organelles, such as pilli and flagella, nutrient acquisition, virulence, and efflux of drugs and other toxins. Six distinct secretion systems have been shown to mediate protein export through the inner and outer membranes of Gram-negative bacteria. These pathways are highly conserved throughout the Gram-negative bacterial species. In Gram-positive bacteria, secreted proteins are commonly translocated across the single membrane by the Sec pathway or the two-arginine (Tat) pathway.

## Genes
  secA (K3756_00475): (GenBank) preprotein translocase subunit SecA [K03070; EC 7.4.2.8]
  secB (K3756_00200): preprotein translocase subunit SecB [K03071]
  secE (K3756_02770): preprotein translocase subunit SecE [K03073]
  secF (K3756_11455): preprotein translocase subunit SecF [K03074]
  secG (K3756_12080): preprotein translocase subunit SecG [K03075]
  secY (K3756_03020): preprotein translocase subunit SecY [K03076]
  ffh (K3756_02365): (GenBank) signal recognition particle protein [K03106; EC 3.6.5.4]
  ftsY (K3756_11945): fused signal recognition particle receptor [K03110]
  tatB (K3756_07075): sec-independent protein translocase protein TatB [K03117]
  tatC (K3756_07080): sec-independent protein translocase protein TatC [K03118]
  tadA (K3756_19310): (GenBank) Flp pilus assembly complex ATPase component TadA [K03196; EC 7.4.2.8]
  K3756_19340: type IV secretion system protein B4 [K03199; EC 7.4.2.8]
  K3756_19185: type IV secretory system conjugative DNA transfer family protein [K03205; EC 7.4.2.8]
  yajC (K3756_11465): preprotein translocase subunit YajC [K03210]
  yidC (K3756_03125): YidC/Oxa1 family membrane protein insertase [K03217]
